One subsystem of AGORA2 Yersinia enterocolitica subsp enterocolitica WA 314, a genome-scale metabolic model of Yersinia enterocolitica subsp enterocolitica WA 314, version 2.01: 5 reactions and 6 genes.

1. GD1b synthase
   CMP-N-acetyl-beta-neuraminate(2-) + ganglioside GM1 <-> CMP + GD1b + proton  (cytosol)
   Genes: YWA314_RS18225 or WP_005167598.1

2. GD2 synthase
   N-Acetyl-D-galactosaminyl-1,4-beta-N-acetylneuraminyl-2,3-alpha-D- galactosyl-1,4-beta-D-glucosylceramide + CMP-N-acetyl-beta-neuraminate(2-) <-> CMP + GD2 + proton  (cytosol)
   Genes: WP_005167598.1 or YWA314_RS18225

3. GQ1 synthase
   CMP-N-acetyl-beta-neuraminate(2-) + GT1a <-> CMP + GQ1 + proton  (cytosol)
   Genes: WP_005167598.1 or YWA314_RS18225

4. GT1b synthase
   CMP-N-acetyl-beta-neuraminate(2-) + N-acetylneuraminosyl-D-galactosyl-N-acetyl-D-galactosaminyl-(N-acetylneuraminosyl)-D-galactosyl-D-glucosylceramide dianion <-> CMP + GT1b + proton  (cytosol)
   Genes: WP_005167598.1 or YWA314_RS18225

5. Sialidase, Cytosol (Neu2)
   GT1b + Water -> N-acetylneuraminate + GD1b  (cytosol)
   Genes: WP_005174956.1 or YWA314_RS03635 or YWA314_RS09605 or YWA314_RS08035

Genes: YWA314_RS18225, WP_005167598.1, WP_005174956.1, YWA314_RS03635, YWA314_RS09605, YWA314_RS08035

Subsystem: O-glycan degradation